EMBL GEMs Corynebacterium bouchesdurhonense SN14: TCA cycle
Organism: Corynebacterium bouchesdurhonense SN14
4 reactions and 5 genes.
The model file names no subsystems; reactions are grouped by the subsystem or pathway that their identifiers have in BiGG, VMH, KEGG or MetaCyc, so a group may be only a fragment of its pathway.

reaction | equation | compartment | EC | gene rule | PMID
FRD5 | Fumarate + Menaquinol 6 → Succinate + Menaquinone 6 | cytosol | 1.3.99.1 | - | -
PC: Pyruvate carboxylase | ATP + Bicarbonate + Pyruvate → ADP + H+ + Oxaloacetate + Phosphate | cytosol | 6.4.1.1 | WP_066525038.1 or WP_066530862.1 or (WP_066530220.1 and WP_078056890.1) | -
PDHcr: Pyruvate dehydrogenase (dihydrolipoamide dehydrogenase) reversible | Nicotinamide adenine dinucleotide + Dihydrolipoamide → H+ + Nicotinamide adenine dinucleotide - reduced + Lipoamide | cytosol | 1.8.1.4 | WP_078056839.1 | -
AKGDa: Oxoglutarate dehydrogenase (lipoamide) | 2-Oxoglutarate + H+ + Lipoamide ⇌ CO2 + S Succinyldihydrolipoamide | cytosol | 1.2.4.2 | - | -

Genes: WP_066525038.1, WP_066530862.1, WP_066530220.1, WP_078056890.1, WP_078056839.1